Path2Models BMID000000141489: Valine, leucine and isoleucine biosynthesis
Organism: Paenibacillus mucilaginosus 3016
23 reactions and 13 genes.
The model assigns no subsystems; reactions are grouped by the KEGG pathway of their KEGG reaction, so a group may be only a fragment of its pathway. Arrows are two-way because the pipeline did not curate directions.

1. R03898 (MNXR15483_i), EC 4.2.1.35
   H2O + citraconate(2-) <=> D-erythro-3-methylmalate(2-)  (intracellular)
   Genes: PM3016_5388 or PM3016_5389

2. (2R,3S)-3-methylmalate:NAD+ oxidoreductase (MNXR14719_i), EC 1.1.1.85, 1.1.1.n5
   NADH(2-) + CO(2) + 2-oxobutanoate <=> D-erythro-3-methylmalate(2-) + NAD(+)  (intracellular)
   Genes: PM3016_653

3. L-leucine:NAD+ oxidoreductase (deaminating) (MNXR5732_i), EC 1.4.1.9
   H(+) + NADH(2-) + NH4(+) + 4-methyl-2-oxopentanoate <=> L-leucine zwitterion + H2O + NAD(+)  (intracellular)
   Genes: PM3016_5007 or PM3016_2754

4. L-Leucine:2-oxoglutarate aminotransferase (MNXR31792_i), EC 2.6.1.42, 2.6.1.6, 2.6.1.67
   4-methyl-2-oxopentanoate + L-glutamate <=> L-leucine zwitterion + 2-oxoglutarate  (intracellular)
   Genes: PM3016_2754 or PM3016_5007

5. L-Valine:2-oxoglutarate aminotransferase (MNXR32586_i), EC 2.6.1.42, 2.6.1.6
   3-methyl-2-oxobutanoate + L-glutamate <=> L-valine zwitterion + 2-oxoglutarate  (intracellular)
   Genes: PM3016_2754 or PM3016_5007

6. L-Isoleucine:2-oxoglutarate aminotransferase (MNXR31743_i), EC 2.6.1.42, 2.6.1.67
   2-oxoglutarate + L-isoleucine zwitterion <=> (S)-3-methyl-2-oxovalerate + L-glutamate  (intracellular)
   Genes: PM3016_2754 or PM3016_5007

7. (R)-2,3-Dihydroxy-3-methylpentanoate hydro-lyase (MNXR1536_i), EC 4.2.1.9
   H2O + (S)-3-methyl-2-oxovalerate <=> (2R,3R)-2,3-dihydroxy-3-methylpentanoate  (intracellular)
   Genes: PM3016_6392

8. (R)-2,3-Dihydroxy-3-methylpentanoate:NADP+ oxidoreductase (isomerizing) (MNXR15892_i), EC 1.1.1.86
   H(+) + (R)-3-hydroxy-3-methyl-2-oxopentanoate + NADPH <=> (2R,3R)-2,3-dihydroxy-3-methylpentanoate + NADP(+)  (intracellular)
   Genes: PM3016_644

9. (R)-2,3-Dihydroxy-3-methylbutanoate:NADP+ oxidoreductase (isomerizing) (MNXR15675_i), EC 1.1.1.86
   H(+) + 3-hydroxy-3-methyl-2-oxobutanoate + NADPH <=> NADP(+) + 2,3-dihydroxy-3-methylbutanoate  (intracellular)
   Genes: PM3016_644

10. 2,3-Dihydroxy-3-methylbutanoate hydro-lyase (MNXR1535_i), EC 4.2.1.9
   2,3-dihydroxy-3-methylbutanoate <=> H2O + 3-methyl-2-oxobutanoate  (intracellular)
   Genes: PM3016_6392

11. acetyl-CoA:3-methyl-2-oxobutanoate C-acetyltransferase (thioester-hydrolysing, carboxymethyl-forming) (MNXR3135_i), EC 2.3.3.13, 4.1.3.12
   H2O + acetyl-CoA(4-) + 3-methyl-2-oxobutanoate <=> H(+) + CoA + (2S)-2-isopropylmalate(2-)  (intracellular)
   Genes: PM3016_1933 or PM3016_528 or PM3016_645

12. 2-Isopropylmalate hydro-lyase (MNXR3134_i), EC 4.2.1.33
   (2S)-2-isopropylmalate(2-) <=> 2-isopropylmaleate(2-) + H2O  (intracellular)
   Genes: PM3016_5388 or PM3016_5389

13. 3-Isopropylmalate hydro-lyase (MNXR3133_i), EC 4.2.1.33
   (2R,3S)-3-isopropylmalate(2-) <=> 2-isopropylmaleate(2-) + H2O  (intracellular)
   Genes: PM3016_5388 or PM3016_5389

14. L-Valine:NAD+ oxidoreductase(deaminating) (MNXR14818_i), EC 1.4.1.23, 1.4.1.9
   H(+) + NADH(2-) + NH4(+) + 3-methyl-2-oxobutanoate <=> L-valine zwitterion + H2O + NAD(+)  (intracellular)
   Genes: PM3016_5007 or PM3016_2754

15. 3-Isopropylmalate:NAD+ oxidoreductase (MNXR3132_i), EC 1.1.1.85
   H(+) + NADH(2-) + (2S)-2-isopropyl-3-oxosuccinate(2-) <=> NAD(+) + (2R,3S)-3-isopropylmalate(2-)  (intracellular)
   Genes: PM3016_653

16. L-Isoleucine:NAD+ oxidoreductase(deaminating) (MNXR14982_i), EC 1.4.1.9
   H2O + L-isoleucine zwitterion + NAD(+) <=> H(+) + NADH(2-) + NH4(+) + (S)-3-methyl-2-oxovalerate  (intracellular)
   Genes: PM3016_5007 or PM3016_2754

17. L-Valine:pyruvate aminotransferase (MNXR5342_i), EC 2.6.1.66
   3-methyl-2-oxobutanoate + L-alanine zwitterion <=> L-valine zwitterion + pyruvate  (intracellular)
   Genes: PM3016_2754 or PM3016_5007

18. pyruvate:2-oxobutanoate acetaldehydetransferase (decarboxylating) (MNXR385_i), EC 2.2.1.6, 4.1.3.18
   H(+) + 2-oxobutanoate + pyruvate <=> (S)-2-hydroxy-2-ethyl-3-oxobutanoate + CO(2)  (intracellular)
   Genes: PM3016_2718 or PM3016_642 or PM3016_643

19. (S)-2-Aceto-2-hydroxybutanoate:NADP+ oxidoreductase (isomerizing) (MNXR15893_i), EC 1.1.1.86, 5.4.99.3
   (S)-2-hydroxy-2-ethyl-3-oxobutanoate <=> (R)-3-hydroxy-3-methyl-2-oxopentanoate  (intracellular)
   Genes: PM3016_644

20. pyruvate:pyruvate acetaldehydetransferase (decarboxylating) (MNXR392_i), EC 2.2.1.6, 4.1.3.18
   H(+) + 2 pyruvate <=> CO(2) + 2-acetyllactate  (intracellular)
   Genes: PM3016_2718 or PM3016_642 or PM3016_643

21. 2-Acetolactate methylmutase (MNXR6714_i), EC 1.1.1.86, 5.4.99.3
   3-hydroxy-3-methyl-2-oxobutanoate <=> 2-acetyllactate  (intracellular)
   Genes: PM3016_644

22. R01652 (MNXR3962_i), EC 1.1.1.85
   H(+) + (2S)-2-isopropyl-3-oxosuccinate(2-) <=> CO(2) + 4-methyl-2-oxopentanoate  (intracellular)
   Genes: PM3016_653

23. (R)-2-Methylmalate hydro-lyase (MNXR7636_i), EC 4.2.1.35
   H2O + citraconate(2-) <=> D-citramalate(2-)  (intracellular)
   Genes: PM3016_5388 or PM3016_5389